AGORA2 Escherichia coli DEC1C: Sulfur metabolism
Organism: Escherichia coli DEC1C
14 reactions and 22 genes.

1. S-Alkyl-L-cysteine S-oxide alkyl-sulfenate-lyase
   S-Alkyl-L-cysteine S-oxide <-> 2-aminoacrylic acid + Alkyl sulfenate  (cytosol)
   Genes: BC57_RS07310 or WP_001339999.1

2. Adenosine phosphosulfate reductase (Menaquinol), EC 1.8.4.8
   Menaquinol 8 + Phosphoadenosine phosphosulfate -> 2 proton + Menaquinone 8 + adenosine 3,5-bismonophosphate(4-) + Sulfite  (cytosol)
   Genes: 868135.3.3273_12.peg

3. 3-Phosphoadenylylsulfate:triglucosyl-1-O-alkyl-2-O-acylglycerol 6-sulfotransferase
   alpha-D-Glucosyl-1,6-alpha-D-glucosyl-1,6-alpha-D-glucosyl-1,3-1-O- alkyl-2-O-acylglycerol + Phosphoadenosine phosphosulfate <-> 6-Sulfo-alpha-D-glucosyl-1,6-alpha-D-glucosyl-1,6-alpha-D-glucosyl- 1,3-1-O-alkyl-2-O-acylglycerol + proton + adenosine 3,5-bismonophosphate(4-)  (cytosol)
   Genes: WP_000459867.1

4. sulfite reductase (NADPH2), EC 1.8.1.2
   5 proton + 3 Nicotinamide adenine dinucleotide phosphate - reduced + Sulfite -> 3 Water + Hydrogen sulfide + 3 Nicotinamide adenine dinucleotide phosphate  (cytosol)
   Genes: 868135.3.3274_14.peg or 868135.3.3275_15.peg

5. Thiosulfate thiol sulfurtransferase
   2 Reduced glutathione + thiosulfate(2-) <-> Oxidized glutathione + Hydrogen sulfide + Sulfite  (cytosol)
   Genes: WP_000144571.1

6. Thiosulfate Sulfurtransferase, EC 2.8.1.1
   hydrogen cyanide + thiosulfate(2-) <-> proton + Sulfite + thiocyanate  (cytosol)
   Genes: BC57_RS05420

7. thiol-containing-reductant:hydroperoxide oxidoreductase
   2 Aryl thiol + Hydroperoxide <-> Water + alcohol + Oxidized thiol-containing reductant (R-S-S-R)  (cytosol)
   Genes: WP_001068682.1 or WP_000152307.1

8. 2-mercaptoethanesulfonate,acetoacetate:NADP+ oxidoreductase
   Acetoacetate + Coenzyme M + Nicotinamide adenine dinucleotide phosphate <-> Carbon dioxide + Nicotinamide adenine dinucleotide phosphate - reduced + 2-(2-Oxopropylthio)ethanesulfonate  (cytosol)
   Genes: WP_000537423.1

9. S-Methyl-3-phospho-1-thio-D-glycerate phosphohydrolase
   Water + S-Methyl-3-phospho-1-thio-D-glycerate <-> proton + S-Methyl-1-thio-D-glycerate + hydrogenphosphate  (cytosol)
   Genes: WP_001031713.1 or BC57_RS05620

10. Sulfoacetaldehyde acetyltransferase, EC 2.3.3.15
   hydrogenphosphate + Sulfoacetaldehyde -> Acetyl phosphate + proton + Sulfite  (cytosol)
   Genes: BC57_RS21970 or WP_001285876.1

11. Sulfate adenyltransferase, EC 2.7.7.4
   ATP + GTP + Water + sulfate -> 5-adenylyl sulfate(2-) + GDP + hydrogenphosphate + Diphosphate  (cytosol)
   Genes: (BC57_RS07600 or WP_000372392.1) and BC57_RS07605

12. FMN-dependent monooxygenase taurine
   Reduced FMN + O2 + Taurine -> Aminoacetaldehyde + FMN + Water + proton + Sulfite  (cytosol)
   Genes: BC57_RS19000 or WP_000055990.1

13. AMP,sulfite:thioredoxin-disulfide oxidoreductase(adenosine-5-phosphosulfate-forming), EC 1.8.4.10
   Water + Phosphoadenosine phosphosulfate + Reduced thioredoxin -> AMP + 2 proton + hydrogenphosphate + Sulfite + Oxidized thioredoxin  (cytosol)
   Genes: unknown gene and BC57_RS09530

14. Thioredoxin reductase (EC 1.8.1.9)
   proton + Nicotinamide adenine dinucleotide phosphate - reduced + Oxidized thioredoxin <-> Nicotinamide adenine dinucleotide phosphate + Reduced thioredoxin  (cytosol)
   Genes: BC57_RS19220